Gut microbiome atlas model msp_1528: Phenylalanine, tyrosine and tryptophan biosynthesis
Organism: Olsenella sp. An188 (metagenomic species pangenome msp_1528)
10 reactions.
The model file names no subsystems; reactions are grouped by the subsystem or pathway that their identifiers have in BiGG, VMH, KEGG or MetaCyc, so a group may be only a fragment of its pathway.

reaction | equation | compartment | EC | gene rule | PMID
L-Arogenate hydro-lyase (decarboxylating) | H+ + Pretyrosine → H2O + CO2 + L-Phenylalanine | cytosol | 4.2.1.51, 4.2.1.91 | - | -
Phosphoenolpyruvate:D-erythrose-4-phosphate | H2O + Phosphoenolpyruvate + D-Erythrose4-phosphate → Phosphate + H+ + DAHP | cytosol | 2.5.1.54, 4.1.2.15 | - | -
2-Dehydro-3-deoxy-D-arabino-heptonate 7-phosphate phosphate-lyase | DAHP → Phosphate + H+ + 5-Dehydroquinate | cytosol | 4.2.3.4, 4.6.1.3 | - | -
3-Dehydroquinate hydro-lyase | 5-Dehydroquinate → H2O + 3-Dehydroshikimate | cytosol | 4.2.1.10 | - | -
ATP:shikimate 3-phosphotransferase | ATP + Shikimate → ADP + 3-phosphoshikimate | cytosol | 2.7.1.71 | - | -
Phosphoenolpyruvate:3-phosphoshikimate | Phosphoenolpyruvate + 3-phosphoshikimate ⇌ Phosphate + H+ + 5-O--1-Carboxyvinyl-3-phosphoshikimate | cytosol | 2.5.1.19 | - | -
5-O-(1-Carboxyvinyl)-3-phosphoshikimate phosphate-lyase | 5-O--1-Carboxyvinyl-3-phosphoshikimate → Phosphate + H+ + Chorismate | cytosol | 4.2.3.5 | - | -
Chorismate pyruvatemutase | Chorismate → Prephenate | cytosol | 5.4.99.5 | - | -
Prephenate hydro-lyase (decarboxylating) | H+ + Prephenate → H2O + CO2 + Phenylpyruvate | cytosol | 4.2.1.51, 4.2.1.91 | - | -
Prephenate:NAD+ oxidoreductase(decarboxylating) | NAD + Prephenate → NADH + CO2 + p-hydroxyphenylpyruvate | cytosol | 1.3.1.12, 1.3.1.43, 1.3.1.52 | - | -